One subsystem of 658661.0 (lanl/friendlyNets), a genome-scale metabolic model of Parabacteroides sp. D25: 4 reactions and 3 genes.
The model file names no subsystems; reactions are grouped by the subsystem or pathway that their identifiers have in BiGG, VMH, KEGG or MetaCyc, so a group may be only a fragment of its pathway.

- 1-4-Dihydroxy-2-naphthoate + Farnesylfarnesylgeraniol → 2-Demethylmenaquinol 8 + CO2 + PPi in the cytosol. 1,4-dihydroxy-2-naphthoate octaprenyltransferase (EC 2.5.1.74), encoded by EKN27126.1.
- S-Adenosyl-L-methionine + 2-Demethylmenaquinol 8 ⇌ S-Adenosyl-homocysteine + H+ + Menaquinol 8 in the cytosol. S-adenosylmethione:2-demthylmenaquinole methyltransferase (menaquinone 8) (EC 2.1.1.163), encoded by EKN30459.1.
- H2O + GTP → Formate + H+ + 7,8-Dihydroneopterin 3'-triphosphate in the cytosol. GTP 7,8-8,9-dihydrolase (EC 3.5.4.16), encoded by EKN26484.1.
- S-Adenosyl-L-methionine + 2-Octaprenyl-3-methyl-5-hydroxy-6-methoxy-1,4-benzoquinone → S-Adenosyl-homocysteine + H+ + Ubiquinol-8 in the cytosol. 5-demethylubiquinone-8 methyltransferase (EC 2.1.1.64), no gene assigned.

Subsystem: superpathway of chorismate metabolism